One subsystem of AGORA2 Escherichia coli TW15901, a genome-scale metabolic model of Escherichia coli TW15901, version 2.01: 3 reactions and 6 genes.

1. Superoxide Dismutase, EC 1.15.1.1
   2 H+ + 2 superoxide -> Hydrogen peroxide + O2  (cytosol)
   Genes: BD75_RS02655 or BD75_RS13485 or BD75_RS13530
   KEGG R00275; MetaNetX MNXR104498

2. hydrogen peroxide reductase (thioredoxin), EC 1.11.1.7
   Hydrogen peroxide + Reduced thioredoxin -> 2 H2O + Oxidized thioredoxin  (cytosol)
   Genes: BD75_RS03250
   MetaNetX MNXR84323

3. Hydrogen-Peroxide:Hydrogen-Peroxide Oxidoreductase Ec:1.11.1.6
   2 Hydrogen peroxide -> 2 H2O + O2  (cytosol)
   Genes: BD75_RS02305 or BD75_RS13115
   MetaNetX MNXR1045

Subsystem: ROS detoxification